modelSCE_COL (edkerk/pcSecYeastSpecies): Transport (part 38 of 50)
Organism: Saccharomyces cerevisiae S288C
9744 reactions and 290 genes.
The model file names no subsystems; reactions are grouped by the subsystem or pathway that their identifiers have in BiGG, VMH, KEGG or MetaCyc, so a group may be only a fragment of its pathway.

reaction | equation | compartment | EC | gene rule | PMID
YOR040W_importing_m: Importing YOR040W into m | YOR040W_peptide [cytoplasm] → YOR040W_peptide [mitochondrion] | several | - | - | -
YOR040W_subunit_export_m: export YOR040W subunit from m | YOR040W_subunit [mitochondrion] → YOR040W_subunit [cytoplasm] | several | - | - | -
YOR065W_importing_m: Importing YOR065W into m | YOR065W_peptide [cytoplasm] → YOR065W_peptide [mitochondrion] | several | - | - | -
YOR065W_subunit_export_m: export YOR065W subunit from m | YOR065W_subunit [mitochondrion] → YOR065W_subunit [cytoplasm] | several | - | - | -
YOR067C_Post_translation_PSTA_sec_BIP_NEFS_complex | 14 H2O [cytoplasm] + 14 ATP [cytoplasm] + YOR067C_translocate_3 [cytoplasm] → 14 H+ [cytoplasm] + 14 phosphate [cytoplasm] + 14 ADP [cytoplasm] + YOR067C [endoplasmic reticulum] | several | - | - | -
YOR067C_ERADM_sec_Sbh1p_Sss1p_Ssh1p_Cdc48p_Ubx2p_Ufd1p_Npl4p_complex | 8 Ubiquitin_for_Transfer [cytoplasm] + YOR067C_misf_G5 [endoplasmic reticulum] → 8 Ubiquitin [cytoplasm] + YOR067C_misf_G6 [cytoplasm] | several | - | - | -
YOR067C_COPII_ERGL_sec_Sec13p_Sec31p_Sec16p_Sed4p_Sec5p_Sec17p_complex: YOR067C_COPII_common_ERGLA_Sec12p_Sar1p_Sec23p_Sec24p_Erv29p COPII formation | YOR067C_COP_coated [endoplasmic reticulum] → YOR067C_COP_coated [cytoplasm] | several | - | - | -
YOR067C_COPII_ERGL_sec_Ypt1p_Uso1p_bug1p_Bet3p_Bet5p_Trs20p_Trs23p_Trs31p_Trs33p_complex: YOR067C_COPII_common_ERGLA_Ypt1p_Uso1p_bug1p_Bet3p_Bet5p_Trs20p_Trs23p_Trs31p_Trs33p COPII fusion | H2O [cytoplasm] + GTP [cytoplasm] + YOR067C_COP_coated [cytoplasm] → H+ [cytoplasm] + phosphate [cytoplasm] + GDP [cytoplasm] + YOR067C [Golgi] | several | - | - | -
YOR067C_GLER_COPI_formation_sec_Arf1p_Gea1p_Gea2p_Rer1p_Erd2p_Cop1p_Sec26p_Sec27p_Sec21p_Ret2p_Sec28p_Ret3p_complex: YOR067C mature GLER COPI formation Arf1p Gea1p Gea2p Rer1p Erd2p Cop1p Sec26p Sec27p Sec21p Ret2p Sec28p Ret3p | 2 H2O [cytoplasm] + 2 GTP [cytoplasm] + YOR067C_mature [Golgi] → 2 H+ [cytoplasm] + 2 phosphate [cytoplasm] + 2 GDP [cytoplasm] + YOR067C_mature_COPI_G1 [cytoplasm] | several | - | - | -
YOR067C_GLER_COPI_uncoating_and_fission_sec_Rer1p_Ret2p_Cop1p_Sec27p_Sec21p_Bet1p_complex: YOR067C mature GLER COPI uncoating and fission Rer1p Ret2p Cop1p Sec27p Sec21p Bet1p | YOR067C_mature_COPI_G1 [cytoplasm] → YOR067C_mature [endoplasmic reticulum] | several | - | - | -
YOR067C_GLER3_Final_demand: YOR067C_mature_GLER3_final demand | YOR067C_mature [endoplasmic reticulum] → YOR067C_folding [endoplasmic reticulum membrane] | several | - | - | -
r_4321_fwd_complex_formation | YOR067C_folding [endoplasmic reticulum membrane] → r_4321_fwd_complex [cytoplasm] | several | - | - | -
r_4321_rvs_complex_formation | YOR067C_folding [endoplasmic reticulum membrane] → r_4321_rvs_complex [cytoplasm] | several | - | - | -
r_4689_complex_formation | YOR067C_folding [endoplasmic reticulum membrane] → r_4689_complex [cytoplasm] | several | - | - | -
YOR071C_Post_translation_PSTA_sec_BIP_NEFS_complex | 15 H2O [cytoplasm] + 15 ATP [cytoplasm] + YOR071C_translocate_3 [cytoplasm] → 15 H+ [cytoplasm] + 15 phosphate [cytoplasm] + 15 ADP [cytoplasm] + YOR071C [endoplasmic reticulum] | several | - | - | -
YOR071C_ERADL_sec_Sbh1p_Sss1p_Ssh1p_Cdc48p_Ubx2p_Ufd1p_Npl4p_complex: YOR071C_Survaliancecplx formation of misfoled protein_Yos9p_Hrd1p_Hrd3p | 8 Ubiquitin_for_Transfer [cytoplasm] + YOR071C_misf_G5 [endoplasmic reticulum] → 8 Ubiquitin [cytoplasm] + YOR071C_misf_G6 [cytoplasm] | several | - | - | -
YOR071C_COPII_ERGL_sec_Sec13p_Sec31p_Sec16p_Sed4p_Sec5p_Sec17p_complex: YOR071C_COPII_common_ERGLA_Sec12p_Sar1p_Sec23p_Sec24p_Erv29p COPII formation | YOR071C_COP_coated [endoplasmic reticulum] → YOR071C_COP_coated [cytoplasm] | several | - | - | -
YOR071C_COPII_ERGL_sec_Ypt1p_Uso1p_bug1p_Bet3p_Bet5p_Trs20p_Trs23p_Trs31p_Trs33p_complex: YOR071C_COPII_common_ERGLA_Ypt1p_Uso1p_bug1p_Bet3p_Bet5p_Trs20p_Trs23p_Trs31p_Trs33p COPII fusion | H2O [cytoplasm] + GTP [cytoplasm] + YOR071C_COP_coated [cytoplasm] → H+ [cytoplasm] + phosphate [cytoplasm] + GDP [cytoplasm] + YOR071C [Golgi] | several | - | - | -
YOR071C_LDSV_sec_Arf1p_Sec3p_Sec5p_Sec6p_Sec8p_Sec10p_Sec15p_Exo70p_Exo84p_Sec4p_Chc1p_Clc1p_complex: YOR071C mature LDSV Arf1p Sec3p Sec5p Sec6p Sec8p Sec10p Sec15p Exo70p Exo84p Sec4p Chc1p Clc1p | H2O [cytoplasm] + GTP [cytoplasm] + YOR071C_mature [Golgi] → H+ [cytoplasm] + phosphate [cytoplasm] + GDP [cytoplasm] + YOR071C_folding [cell envelope] | several | - | - | -
r_1270_2_complex_formation | YOR071C_folding [cell envelope] → r_1270_2_complex [cytoplasm] | several | - | - | -
YOR074C_importing_n: Importing YOR074C into n | YOR074C_peptide [cytoplasm] → YOR074C_peptide [nucleus] | several | - | - | -
YOR074C_subunit_export_n: export YOR074C subunit from n | YOR074C_subunit [nucleus] → YOR074C_subunit [cytoplasm] | several | - | - | -
YOR081C_Post_translation_PSTA_sec_BIP_NEFS_complex | 19 H2O [cytoplasm] + 19 ATP [cytoplasm] + YOR081C_translocate_3 [cytoplasm] → 19 H+ [cytoplasm] + 19 phosphate [cytoplasm] + 19 ADP [cytoplasm] + YOR081C [endoplasmic reticulum] | several | - | - | -
YOR081C_ERADL_sec_Sbh1p_Sss1p_Ssh1p_Cdc48p_Ubx2p_Ufd1p_Npl4p_complex: YOR081C_M9_Survaliancecplx formation of misfoled protein_Yos9p_Hrd1p_Hrd3p | 8 Ubiquitin_for_Transfer [cytoplasm] + YOR081C_M9_misf_G5 [endoplasmic reticulum] → 8 Ubiquitin [cytoplasm] + YOR081C_M9_misf_G6 [cytoplasm] | several | - | - | -
YOR081C_ERAD7A_sec_Dsk2p_Rad23p_Png1p_Uba1p_complex: YOR081C M9 ERAD sec Dsk2p Rad23p Png1p Uba1p complex | YOR081C_M9_misf_G6 [cytoplasm] → 20 N-acetyl-alpha-D-glucosamine 1-phosphate [cytoplasm] + 70 D-mannose [endoplasmic reticulum] + YOR081C_misfolding [cytoplasm] | several | - | - | -
YOR081C_COPII_ERGL_sec_Sec13p_Sec31p_Sec16p_Sed4p_Sec5p_Sec17p_complex: YOR081C_M8_COPII_common_ERGLA_Sec12p_Sar1p_Sec23p_Sec24p_Erv29p COPII formation | YOR081C_M8_COP_coated [endoplasmic reticulum] → YOR081C_M8_COP_coated [cytoplasm] | several | - | - | -
YOR081C_COPII_ERGL_sec_Ypt1p_Uso1p_bug1p_Bet3p_Bet5p_Trs20p_Trs23p_Trs31p_Trs33p_complex: YOR081C_M8_COPII_common_ERGLA_Ypt1p_Uso1p_bug1p_Bet3p_Bet5p_Trs20p_Trs23p_Trs31p_Trs33p COPII fusion | H2O [cytoplasm] + GTP [cytoplasm] + YOR081C_M8_COP_coated [cytoplasm] → H+ [cytoplasm] + phosphate [cytoplasm] + GDP [cytoplasm] + YOR081C_M8 [Golgi] | several | - | - | -
YOR081C_transportFromGolgiToOthercompartment: YOR081C M8 GNG G4 mature transportFromGolgiToOthercompartment | YOR081C_M8_GNG_G4_mature [Golgi] → YOR081C_folding [cytoplasm] | several | - | - | -
YOR095C_importing_n: Importing YOR095C into n | YOR095C_peptide [cytoplasm] → YOR095C_peptide [nucleus] | several | - | - | -
YOR095C_subunit_export_n: export YOR095C subunit from n | YOR095C_subunit [nucleus] → YOR095C_subunit [cytoplasm] | several | - | - | -
YOR099W_co_translation_TC_sec_SPC_complex: YOR099W Signal peptidase | H2O [cytoplasm] + YOR099W_translocate_3 [cytoplasm] → YOR099W [endoplasmic reticulum] + YOR099W_sp [endoplasmic reticulum] | several | - | - | -
YOR099W_export_sp_to_c: YOR099W_export sp to cytosol | YOR099W_sp [endoplasmic reticulum] → YOR099W_sp [cytoplasm] | several | - | - | -
YOR099W_ERADL_sec_Sbh1p_Sss1p_Ssh1p_Cdc48p_Ubx2p_Ufd1p_Npl4p_complex: YOR099W_M9_Survaliancecplx formation of misfoled protein_Yos9p_Hrd1p_Hrd3p | 8 Ubiquitin_for_Transfer [cytoplasm] + YOR099W_M9_misf_G5 [endoplasmic reticulum] → 8 Ubiquitin [cytoplasm] + YOR099W_M9_misf_G6 [cytoplasm] | several | - | - | -
YOR099W_ERAD7A_sec_Dsk2p_Rad23p_Png1p_Uba1p_complex: YOR099W M9 ERAD sec Dsk2p Rad23p Png1p Uba1p complex | YOR099W_M9_misf_G6 [cytoplasm] → 2 N-acetyl-alpha-D-glucosamine 1-phosphate [cytoplasm] + 7 D-mannose [endoplasmic reticulum] + YOR099W_misfolding [cytoplasm] | several | - | - | -
YOR099W_COPII_ERGL_sec_Sec13p_Sec31p_Sec16p_Sed4p_Sec5p_Sec17p_complex: YOR099W_M8_COPII_common_ERGLA_Sec12p_Sar1p_Sec23p_Sec24p_Erv29p COPII formation | YOR099W_M8_COP_coated [endoplasmic reticulum] → YOR099W_M8_COP_coated [cytoplasm] | several | - | - | -
YOR099W_COPII_ERGL_sec_Ypt1p_Uso1p_bug1p_Bet3p_Bet5p_Trs20p_Trs23p_Trs31p_Trs33p_complex: YOR099W_M8_COPII_common_ERGLA_Ypt1p_Uso1p_bug1p_Bet3p_Bet5p_Trs20p_Trs23p_Trs31p_Trs33p COPII fusion | H2O [cytoplasm] + GTP [cytoplasm] + YOR099W_M8_COP_coated [cytoplasm] → H+ [cytoplasm] + phosphate [cytoplasm] + GDP [cytoplasm] + YOR099W_M8 [Golgi] | several | - | - | -
YOR099W_transportFromGolgiToOthercompartment: YOR099W M8 GNG G4 mature transportFromGolgiToOthercompartment | YOR099W_M8_GNG_G4_mature [Golgi] → YOR099W_folding [Golgi membrane] | several | - | - | -
r_0192_7_complex_formation | YOR099W_folding [Golgi membrane] → r_0192_7_complex [cytoplasm] | several | - | - | -
YOR100C_importing_m: Importing YOR100C into m | YOR100C_peptide [cytoplasm] → YOR100C_peptide [mitochondrion] | several | - | - | -
YOR100C_subunit_export_m: export YOR100C subunit from m | YOR100C_subunit [mitochondrion] → YOR100C_subunit [cytoplasm] | several | - | - | -
YOR108W_importing_m: Importing YOR108W into m | YOR108W_peptide [cytoplasm] → YOR108W_peptide [mitochondrion] | several | - | - | -
YOR108W_subunit_export_m: export YOR108W subunit from m | YOR108W_subunit [mitochondrion] → YOR108W_subunit [cytoplasm] | several | - | - | -
YOR125C_importing_m: Importing YOR125C into m | YOR125C_peptide [cytoplasm] → YOR125C_peptide [mitochondrion] | several | - | - | -
YOR125C_subunit_export_m: export YOR125C subunit from m | YOR125C_subunit [mitochondrion] → YOR125C_subunit [cytoplasm] | several | - | - | -
YOR130C_importing_m: Importing YOR130C into m | YOR130C_peptide [cytoplasm] → YOR130C_peptide [mitochondrion] | several | - | - | -
YOR130C_subunit_export_m: export YOR130C subunit from m | YOR130C_subunit [mitochondrion] → YOR130C_subunit [cytoplasm] | several | - | - | -
YOR136W_importing_m: Importing YOR136W into m | YOR136W_peptide [cytoplasm] → YOR136W_peptide [mitochondrion] | several | - | - | -
YOR136W_subunit_export_m: export YOR136W subunit from m | YOR136W_subunit [mitochondrion] → YOR136W_subunit [cytoplasm] | several | - | - | -
YOR142W_importing_m: Importing YOR142W into m | YOR142W_peptide [cytoplasm] → YOR142W_peptide [mitochondrion] | several | - | - | -
YOR142W_subunit_export_m: export YOR142W subunit from m | YOR142W_subunit [mitochondrion] → YOR142W_subunit [cytoplasm] | several | - | - | -
YOR149C_co_translation_TC_sec_SPC_complex: YOR149C Signal peptidase | H2O [cytoplasm] + YOR149C_translocate_3 [cytoplasm] → YOR149C [endoplasmic reticulum] + YOR149C_sp [endoplasmic reticulum] | several | - | - | -
YOR149C_export_sp_to_c: YOR149C_export sp to cytosol | YOR149C_sp [endoplasmic reticulum] → YOR149C_sp [cytoplasm] | several | - | - | -
YOR149C_GPIRII_sec_Bst1p_complex: YOR149C_GPI_removes the acyl chain from the inositol_Bst1p | YOR149C_GPI_G1 [endoplasmic reticulum] → palmitate [endoplasmic reticulum membrane] + YOR149C_GPI_G2 [endoplasmic reticulum] | several | - | - | -
YOR149C_ERADM_sec_Sbh1p_Sss1p_Ssh1p_Cdc48p_Ubx2p_Ufd1p_Npl4p_complex: YOR149C GPI G6 M9 ERADM sec Sbh1p Sss1p Ssh1p Cdc48p Ubx2p Ufd1p Npl4p complex | 8 Ubiquitin_for_Transfer [cytoplasm] + YOR149C_GPI_G6_M9_misf_G5 [endoplasmic reticulum] → 8 Ubiquitin [cytoplasm] + YOR149C_GPI_G6_M9_misf_G6 [cytoplasm] | several | - | - | -
YOR149C_ERAD7A_sec_Dsk2p_Rad23p_Png1p_Uba1p_complex: YOR149C GPI G6 M9 ERAD sec Dsk2p Rad23p Png1p Uba1p complex | YOR149C_GPI_G6_M9_misf_G6 [cytoplasm] → 4 N-acetyl-alpha-D-glucosamine 1-phosphate [cytoplasm] + 14 D-mannose [endoplasmic reticulum] + YOR149C_misfolding [cytoplasm] | several | - | - | -
YOR149C_COPII_ERGL_sec_Sec13p_Sec31p_Sec16p_Sed4p_Sec5p_Sec17p_complex: YOR149C_GPI_G6_M8_COPII_GPI_ERGLB_Sec13p_Sec31p_Sec16p_Sed4p_Sec5p_Sec17p COPII formation | YOR149C_GPI_G6_M8_GPI_G1_COP [endoplasmic reticulum] → YOR149C_GPI_G6_M8_GPI_G2_COP [cytoplasm] | several | - | - | -
YOR149C_COPII_ERGL_sec_Ypt1p_Uso1p_bug1p_Bet3p_Bet5p_Trs20p_Trs23p_Trs31p_Trs33p_complex: YOR149C_GPI_G6_M8_COPII_GPI_ERGLB_Ypt1p_Uso1p_bug1p_Bet3p_Bet5p_Trs20p_Trs23p_Trs31p_Trs33p COPII fusion | H2O [cytoplasm] + GTP [cytoplasm] + YOR149C_GPI_G6_M8_GPI_G2_COP [cytoplasm] → H+ [cytoplasm] + phosphate [cytoplasm] + GDP [cytoplasm] + YOR149C_GPI_G6_M8 [Golgi] | several | - | - | -
YOR149C_GLER_COPI_formation_sec_Arf1p_Gea1p_Gea2p_Rer1p_Erd2p_Cop1p_Sec26p_Sec27p_Sec21p_Ret2p_Sec28p_Ret3p_complex: YOR149C GPI G6 M8 GNG G4 mature GLER COPI formation Arf1p Gea1p Gea2p Rer1p Erd2p Cop1p Sec26p Sec27p Sec21p Ret2p Sec28p Ret3p | 2 H2O [cytoplasm] + 2 GTP [cytoplasm] + YOR149C_GPI_G6_M8_GNG_G4_mature [Golgi] → 2 H+ [cytoplasm] + 2 phosphate [cytoplasm] + 2 GDP [cytoplasm] + YOR149C_GPI_G6_M8_GNG_G4_mature_COPI_G1 [cytoplasm] | several | - | - | -
YOR149C_GLER_COPI_uncoating_and_fission_sec_Rer1p_Ret2p_Cop1p_Sec27p_Sec21p_Bet1p_complex: YOR149C GPI G6 M8 GNG G4 mature GLER COPI uncoating and fission Rer1p Ret2p Cop1p Sec27p Sec21p Bet1p | YOR149C_GPI_G6_M8_GNG_G4_mature_COPI_G1 [cytoplasm] → YOR149C_mature [endoplasmic reticulum] | several | - | - | -
YOR149C_GLER3_Final_demand: YOR149C_GPI_G6_M8_GNG_G4_mature_GLER3_final demand | YOR149C_mature [endoplasmic reticulum] → YOR149C_folding [endoplasmic reticulum membrane] | several | - | - | -
r_4322_fwd_complex_formation | YOR149C_folding [endoplasmic reticulum membrane] → r_4322_fwd_complex [cytoplasm] | several | - | - | -
r_4322_rvs_complex_formation | YOR149C_folding [endoplasmic reticulum membrane] → r_4322_rvs_complex [cytoplasm] | several | - | - | -
r_4708_complex_formation | YOR149C_folding [endoplasmic reticulum membrane] → r_4708_complex [cytoplasm] | several | - | - | -
YOR161C_Post_translation_PSTA_sec_BIP_NEFS_complex | 14 H2O [cytoplasm] + 14 ATP [cytoplasm] + YOR161C_translocate_3 [cytoplasm] → 14 H+ [cytoplasm] + 14 phosphate [cytoplasm] + 14 ADP [cytoplasm] + YOR161C [endoplasmic reticulum] | several | - | - | -
YOR161C_ERADL_sec_Sbh1p_Sss1p_Ssh1p_Cdc48p_Ubx2p_Ufd1p_Npl4p_complex: YOR161C_M9_Survaliancecplx formation of misfoled protein_Yos9p_Hrd1p_Hrd3p | 8 Ubiquitin_for_Transfer [cytoplasm] + YOR161C_M9_misf_G5 [endoplasmic reticulum] → 8 Ubiquitin [cytoplasm] + YOR161C_M9_misf_G6 [cytoplasm] | several | - | - | -
YOR161C_ERAD7A_sec_Dsk2p_Rad23p_Png1p_Uba1p_complex: YOR161C M9 ERAD sec Dsk2p Rad23p Png1p Uba1p complex | YOR161C_M9_misf_G6 [cytoplasm] → 2 N-acetyl-alpha-D-glucosamine 1-phosphate [cytoplasm] + 7 D-mannose [endoplasmic reticulum] + YOR161C_misfolding [cytoplasm] | several | - | - | -
YOR161C_COPII_ERGL_sec_Sec13p_Sec31p_Sec16p_Sed4p_Sec5p_Sec17p_complex: YOR161C_M8_COPII_common_ERGLA_Sec12p_Sar1p_Sec23p_Sec24p_Erv29p COPII formation | YOR161C_M8_COP_coated [endoplasmic reticulum] → YOR161C_M8_COP_coated [cytoplasm] | several | - | - | -
YOR161C_COPII_ERGL_sec_Ypt1p_Uso1p_bug1p_Bet3p_Bet5p_Trs20p_Trs23p_Trs31p_Trs33p_complex: YOR161C_M8_COPII_common_ERGLA_Ypt1p_Uso1p_bug1p_Bet3p_Bet5p_Trs20p_Trs23p_Trs31p_Trs33p COPII fusion | H2O [cytoplasm] + GTP [cytoplasm] + YOR161C_M8_COP_coated [cytoplasm] → H+ [cytoplasm] + phosphate [cytoplasm] + GDP [cytoplasm] + YOR161C_M8 [Golgi] | several | - | - | -
YOR161C_LDSV_sec_Arf1p_Sec3p_Sec5p_Sec6p_Sec8p_Sec10p_Sec15p_Exo70p_Exo84p_Sec4p_Chc1p_Clc1p_complex: YOR161C M8 GNG G4 mature LDSV Arf1p Sec3p Sec5p Sec6p Sec8p Sec10p Sec15p Exo70p Exo84p Sec4p Chc1p Clc1p | H2O [cytoplasm] + GTP [cytoplasm] + YOR161C_M8_GNG_G4_mature [Golgi] → H+ [cytoplasm] + phosphate [cytoplasm] + GDP [cytoplasm] + YOR161C_folding [cell envelope] | several | - | - | -
r_1684_2_fwd_complex_formation | YOR161C_folding [cell envelope] → r_1684_2_fwd_complex [cytoplasm] | several | - | - | -
r_1684_2_rvs_complex_formation | YOR161C_folding [cell envelope] → r_1684_2_rvs_complex [cytoplasm] | several | - | - | -
r_4332_fwd_complex_formation | YOR161C_folding [cell envelope] → r_4332_fwd_complex [cytoplasm] | several | - | - | -
r_4332_rvs_complex_formation | YOR161C_folding [cell envelope] → r_4332_rvs_complex [cytoplasm] | several | - | - | -
YOR171C_Post_translation_PSTA_sec_BIP_NEFS_complex | 16 H2O [cytoplasm] + 16 ATP [cytoplasm] + YOR171C_translocate_3 [cytoplasm] → 16 H+ [cytoplasm] + 16 phosphate [cytoplasm] + 16 ADP [cytoplasm] + YOR171C [endoplasmic reticulum] | several | - | - | -
YOR171C_ERADL_sec_Sbh1p_Sss1p_Ssh1p_Cdc48p_Ubx2p_Ufd1p_Npl4p_complex: YOR171C_Survaliancecplx formation of misfoled protein_Yos9p_Hrd1p_Hrd3p | 8 Ubiquitin_for_Transfer [cytoplasm] + YOR171C_misf_G5 [endoplasmic reticulum] → 8 Ubiquitin [cytoplasm] + YOR171C_misf_G6 [cytoplasm] | several | - | - | -
YOR171C_COPII_ERGL_sec_Sec13p_Sec31p_Sec16p_Sed4p_Sec5p_Sec17p_complex: YOR171C_COPII_common_ERGLA_Sec12p_Sar1p_Sec23p_Sec24p_Erv29p COPII formation | YOR171C_COP_coated [endoplasmic reticulum] → YOR171C_COP_coated [cytoplasm] | several | - | - | -
YOR171C_COPII_ERGL_sec_Ypt1p_Uso1p_bug1p_Bet3p_Bet5p_Trs20p_Trs23p_Trs31p_Trs33p_complex: YOR171C_COPII_common_ERGLA_Ypt1p_Uso1p_bug1p_Bet3p_Bet5p_Trs20p_Trs23p_Trs31p_Trs33p COPII fusion | H2O [cytoplasm] + GTP [cytoplasm] + YOR171C_COP_coated [cytoplasm] → H+ [cytoplasm] + phosphate [cytoplasm] + GDP [cytoplasm] + YOR171C [Golgi] | several | - | - | -
YOR171C_LDSV_sec_Arf1p_Sec3p_Sec5p_Sec6p_Sec8p_Sec10p_Sec15p_Exo70p_Exo84p_Sec4p_Chc1p_Clc1p_complex: YOR171C mature LDSV Arf1p Sec3p Sec5p Sec6p Sec8p Sec10p Sec15p Exo70p Exo84p Sec4p Chc1p Clc1p | H2O [cytoplasm] + GTP [cytoplasm] + YOR171C_mature [Golgi] → H+ [cytoplasm] + phosphate [cytoplasm] + GDP [cytoplasm] + YOR171C_folding [cell envelope] | several | - | - | -
r_1006_2_complex_formation | YOR171C_folding [cell envelope] → r_1006_2_complex [cytoplasm] | several | - | - | -
r_1007_2_complex_formation | YOR171C_folding [cell envelope] → r_1007_2_complex [cytoplasm] | several | - | - | -
YOR175C_Post_translation_PSTA_sec_BIP_NEFS_complex | 16 H2O [cytoplasm] + 16 ATP [cytoplasm] + YOR175C_translocate_3 [cytoplasm] → 16 H+ [cytoplasm] + 16 phosphate [cytoplasm] + 16 ADP [cytoplasm] + YOR175C [endoplasmic reticulum] | several | - | - | -
YOR175C_ERADM_sec_Sbh1p_Sss1p_Ssh1p_Cdc48p_Ubx2p_Ufd1p_Npl4p_complex | 8 Ubiquitin_for_Transfer [cytoplasm] + YOR175C_misf_G5 [endoplasmic reticulum] → 8 Ubiquitin [cytoplasm] + YOR175C_misf_G6 [cytoplasm] | several | - | - | -
YOR175C_COPII_ERGL_sec_Sec13p_Sec31p_Sec16p_Sed4p_Sec5p_Sec17p_complex: YOR175C_COPII_common_ERGLA_Sec12p_Sar1p_Sec23p_Sec24p_Erv29p COPII formation | YOR175C_COP_coated [endoplasmic reticulum] → YOR175C_COP_coated [cytoplasm] | several | - | - | -
YOR175C_COPII_ERGL_sec_Ypt1p_Uso1p_bug1p_Bet3p_Bet5p_Trs20p_Trs23p_Trs31p_Trs33p_complex: YOR175C_COPII_common_ERGLA_Ypt1p_Uso1p_bug1p_Bet3p_Bet5p_Trs20p_Trs23p_Trs31p_Trs33p COPII fusion | H2O [cytoplasm] + GTP [cytoplasm] + YOR175C_COP_coated [cytoplasm] → H+ [cytoplasm] + phosphate [cytoplasm] + GDP [cytoplasm] + YOR175C [Golgi] | several | - | - | -
YOR175C_GLER_COPI_formation_sec_Arf1p_Gea1p_Gea2p_Rer1p_Erd2p_Cop1p_Sec26p_Sec27p_Sec21p_Ret2p_Sec28p_Ret3p_complex: YOR175C mature GLER COPI formation Arf1p Gea1p Gea2p Rer1p Erd2p Cop1p Sec26p Sec27p Sec21p Ret2p Sec28p Ret3p | 2 H2O [cytoplasm] + 2 GTP [cytoplasm] + YOR175C_mature [Golgi] → 2 H+ [cytoplasm] + 2 phosphate [cytoplasm] + 2 GDP [cytoplasm] + YOR175C_mature_COPI_G1 [cytoplasm] | several | - | - | -
YOR175C_GLER_COPI_uncoating_and_fission_sec_Rer1p_Ret2p_Cop1p_Sec27p_Sec21p_Bet1p_complex: YOR175C mature GLER COPI uncoating and fission Rer1p Ret2p Cop1p Sec27p Sec21p Bet1p | YOR175C_mature_COPI_G1 [cytoplasm] → YOR175C_mature [endoplasmic reticulum] | several | - | - | -
YOR175C_GLER3_Final_demand: YOR175C_mature_GLER3_final demand | YOR175C_mature [endoplasmic reticulum] → YOR175C_folding [endoplasmic reticulum membrane] | several | - | - | -
r_2332_complex_formation | YOR175C_folding [endoplasmic reticulum membrane] → r_2332_complex [cytoplasm] | several | - | - | -
r_2333_2_complex_formation | YOR175C_folding [endoplasmic reticulum membrane] → r_2333_2_complex [cytoplasm] | several | - | - | -
r_2334_complex_formation | YOR175C_folding [endoplasmic reticulum membrane] → r_2334_complex [cytoplasm] | several | - | - | -
r_2335_2_complex_formation | YOR175C_folding [endoplasmic reticulum membrane] → r_2335_2_complex [cytoplasm] | several | - | - | -
r_2336_complex_formation | YOR175C_folding [endoplasmic reticulum membrane] → r_2336_complex [cytoplasm] | several | - | - | -
r_2337_2_complex_formation | YOR175C_folding [endoplasmic reticulum membrane] → r_2337_2_complex [cytoplasm] | several | - | - | -
r_2338_complex_formation | YOR175C_folding [endoplasmic reticulum membrane] → r_2338_complex [cytoplasm] | several | - | - | -
r_2339_2_complex_formation | YOR175C_folding [endoplasmic reticulum membrane] → r_2339_2_complex [cytoplasm] | several | - | - | -
YOR176W_importing_m: Importing YOR176W into m | YOR176W_peptide [cytoplasm] → YOR176W_peptide [mitochondrion] | several | - | - | -
YOR176W_subunit_export_m: export YOR176W subunit from m | YOR176W_subunit [mitochondrion] → YOR176W_subunit [cytoplasm] | several | - | - | -
YOR190W_co_translation_TC_sec_SPC_complex: YOR190W Signal peptidase | H2O [cytoplasm] + YOR190W_translocate_3 [cytoplasm] → YOR190W [endoplasmic reticulum] + YOR190W_sp [endoplasmic reticulum] | several | - | - | -
YOR190W_export_sp_to_c: YOR190W_export sp to cytosol | YOR190W_sp [endoplasmic reticulum] → YOR190W_sp [cytoplasm] | several | - | - | -
YOR190W_ERADL_sec_Sbh1p_Sss1p_Ssh1p_Cdc48p_Ubx2p_Ufd1p_Npl4p_complex: YOR190W_M9_Survaliancecplx formation of misfoled protein_Yos9p_Hrd1p_Hrd3p | 8 Ubiquitin_for_Transfer [cytoplasm] + YOR190W_M9_misf_G5 [endoplasmic reticulum] → 8 Ubiquitin [cytoplasm] + YOR190W_M9_misf_G6 [cytoplasm] | several | - | - | -
YOR190W_ERAD7A_sec_Dsk2p_Rad23p_Png1p_Uba1p_complex: YOR190W M9 ERAD sec Dsk2p Rad23p Png1p Uba1p complex | YOR190W_M9_misf_G6 [cytoplasm] → 2 N-acetyl-alpha-D-glucosamine 1-phosphate [cytoplasm] + 7 D-mannose [endoplasmic reticulum] + YOR190W_misfolding [cytoplasm] | several | - | - | -
YOR190W_COPII_ERGL_sec_Sec13p_Sec31p_Sec16p_Sed4p_Sec5p_Sec17p_complex: YOR190W_M8_COPII_common_ERGLA_Sec12p_Sar1p_Sec23p_Sec24p_Erv29p COPII formation | YOR190W_M8_COP_coated [endoplasmic reticulum] → YOR190W_M8_COP_coated [cytoplasm] | several | - | - | -
YOR190W_COPII_ERGL_sec_Ypt1p_Uso1p_bug1p_Bet3p_Bet5p_Trs20p_Trs23p_Trs31p_Trs33p_complex: YOR190W_M8_COPII_common_ERGLA_Ypt1p_Uso1p_bug1p_Bet3p_Bet5p_Trs20p_Trs23p_Trs31p_Trs33p COPII fusion | H2O [cytoplasm] + GTP [cytoplasm] + YOR190W_M8_COP_coated [cytoplasm] → H+ [cytoplasm] + phosphate [cytoplasm] + GDP [cytoplasm] + YOR190W_M8 [Golgi] | several | - | - | -
YOR190W_HDSVI_sec_Arf1p_Pep12p_Swa2p_Chc1p_Clc1p_Apl4p_Apl2p_Apm1p_Aps1p_complex: YOR190W M8 GNG G4 mature HDSVI Arf1p Pep12p Swa2p Chc1p Clc1p Apl4p Apl2p Apm1p Aps1p | H2O [cytoplasm] + GTP [cytoplasm] + YOR190W_M8_GNG_G4_mature [Golgi] → H+ [cytoplasm] + phosphate [cytoplasm] + GDP [cytoplasm] + YOR190W_M8_GNG_G4_mature [cell envelope] | several | - | - | -
YOR190W_HDSVII_sec_Vps1p_Chc1p_Clc1p_complex: YOR190W M8 GNG G4 mature HDSVII Vps1p Chc1p Clc1p | H2O [cytoplasm] + GTP [cytoplasm] + YOR190W_M8_GNG_G4_mature [cell envelope] → H+ [cytoplasm] + phosphate [cytoplasm] + GDP [cytoplasm] + YOR190W_folding [extracellular] | several | - | - | -
r_0370_5_complex_formation | YOR190W_folding [extracellular] → r_0370_5_complex [cytoplasm] | several | - | - | -
YOR192C_Post_translation_PSTA_sec_BIP_NEFS_complex | 15 H2O [cytoplasm] + 15 ATP [cytoplasm] + YOR192C_translocate_3 [cytoplasm] → 15 H+ [cytoplasm] + 15 phosphate [cytoplasm] + 15 ADP [cytoplasm] + YOR192C [endoplasmic reticulum] | several | - | - | -
YOR192C_ERADL_sec_Sbh1p_Sss1p_Ssh1p_Cdc48p_Ubx2p_Ufd1p_Npl4p_complex: YOR192C_Survaliancecplx formation of misfoled protein_Yos9p_Hrd1p_Hrd3p | 8 Ubiquitin_for_Transfer [cytoplasm] + YOR192C_misf_G5 [endoplasmic reticulum] → 8 Ubiquitin [cytoplasm] + YOR192C_misf_G6 [cytoplasm] | several | - | - | -
YOR192C_COPII_ERGL_sec_Sec13p_Sec31p_Sec16p_Sed4p_Sec5p_Sec17p_complex: YOR192C_COPII_common_ERGLA_Sec12p_Sar1p_Sec23p_Sec24p_Erv29p COPII formation | YOR192C_COP_coated [endoplasmic reticulum] → YOR192C_COP_coated [cytoplasm] | several | - | - | -
YOR192C_COPII_ERGL_sec_Ypt1p_Uso1p_bug1p_Bet3p_Bet5p_Trs20p_Trs23p_Trs31p_Trs33p_complex: YOR192C_COPII_common_ERGLA_Ypt1p_Uso1p_bug1p_Bet3p_Bet5p_Trs20p_Trs23p_Trs31p_Trs33p COPII fusion | H2O [cytoplasm] + GTP [cytoplasm] + YOR192C_COP_coated [cytoplasm] → H+ [cytoplasm] + phosphate [cytoplasm] + GDP [cytoplasm] + YOR192C [Golgi] | several | - | - | -
YOR192C_LDSV_sec_Arf1p_Sec3p_Sec5p_Sec6p_Sec8p_Sec10p_Sec15p_Exo70p_Exo84p_Sec4p_Chc1p_Clc1p_complex: YOR192C mature LDSV Arf1p Sec3p Sec5p Sec6p Sec8p Sec10p Sec15p Exo70p Exo84p Sec4p Chc1p Clc1p | H2O [cytoplasm] + GTP [cytoplasm] + YOR192C_mature [Golgi] → H+ [cytoplasm] + phosphate [cytoplasm] + GDP [cytoplasm] + YOR192C_folding [cell envelope] | several | - | - | -
r_1270_3_complex_formation | YOR192C_folding [cell envelope] → r_1270_3_complex [cytoplasm] | several | - | - | -
YOR196C_importing_m: Importing YOR196C into m | YOR196C_peptide [cytoplasm] → YOR196C_peptide [mitochondrion] | several | - | - | -
YOR196C_subunit_export_m: export YOR196C subunit from m | YOR196C_subunit [mitochondrion] → YOR196C_subunit [cytoplasm] | several | - | - | -
YOR221C_importing_m: Importing YOR221C into m | YOR221C_peptide [cytoplasm] → YOR221C_peptide [mitochondrion] | several | - | - | -
YOR221C_subunit_export_m: export YOR221C subunit from m | YOR221C_subunit [mitochondrion] → YOR221C_subunit [cytoplasm] | several | - | - | -
YOR222W_importing_m: Importing YOR222W into m | YOR222W_peptide [cytoplasm] → YOR222W_peptide [mitochondrion] | several | - | - | -
YOR222W_subunit_export_m: export YOR222W subunit from m | YOR222W_subunit [mitochondrion] → YOR222W_subunit [cytoplasm] | several | - | - | -
YOR226C_importing_m: Importing YOR226C into m | YOR226C_peptide [cytoplasm] → YOR226C_peptide [mitochondrion] | several | - | - | -
YOR226C_subunit_export_m: export YOR226C subunit from m | YOR226C_subunit [mitochondrion] → YOR226C_subunit [cytoplasm] | several | - | - | -
YOR241W_importing_m: Importing YOR241W into m | YOR241W_peptide [cytoplasm] → YOR241W_peptide [mitochondrion] | several | - | - | -
YOR241W_subunit_export_m: export YOR241W subunit from m | YOR241W_subunit [mitochondrion] → YOR241W_subunit [cytoplasm] | several | - | - | -
YOR245C_Post_translation_PSTA_sec_BIP_NEFS_complex | 10 H2O [cytoplasm] + 10 ATP [cytoplasm] + YOR245C_translocate_3 [cytoplasm] → 10 H+ [cytoplasm] + 10 phosphate [cytoplasm] + 10 ADP [cytoplasm] + YOR245C [endoplasmic reticulum] | several | - | - | -
YOR245C_ERADM_sec_Sbh1p_Sss1p_Ssh1p_Cdc48p_Ubx2p_Ufd1p_Npl4p_complex | 8 Ubiquitin_for_Transfer [cytoplasm] + YOR245C_misf_G5 [endoplasmic reticulum] → 8 Ubiquitin [cytoplasm] + YOR245C_misf_G6 [cytoplasm] | several | - | - | -
YOR245C_COPII_ERGL_sec_Sec13p_Sec31p_Sec16p_Sed4p_Sec5p_Sec17p_complex: YOR245C_COPII_common_ERGLA_Sec12p_Sar1p_Sec23p_Sec24p_Erv29p COPII formation | YOR245C_COP_coated [endoplasmic reticulum] → YOR245C_COP_coated [cytoplasm] | several | - | - | -
YOR245C_COPII_ERGL_sec_Ypt1p_Uso1p_bug1p_Bet3p_Bet5p_Trs20p_Trs23p_Trs31p_Trs33p_complex: YOR245C_COPII_common_ERGLA_Ypt1p_Uso1p_bug1p_Bet3p_Bet5p_Trs20p_Trs23p_Trs31p_Trs33p COPII fusion | H2O [cytoplasm] + GTP [cytoplasm] + YOR245C_COP_coated [cytoplasm] → H+ [cytoplasm] + phosphate [cytoplasm] + GDP [cytoplasm] + YOR245C [Golgi] | several | - | - | -
YOR245C_GLER_COPI_formation_sec_Arf1p_Gea1p_Gea2p_Rer1p_Erd2p_Cop1p_Sec26p_Sec27p_Sec21p_Ret2p_Sec28p_Ret3p_complex: YOR245C mature GLER COPI formation Arf1p Gea1p Gea2p Rer1p Erd2p Cop1p Sec26p Sec27p Sec21p Ret2p Sec28p Ret3p | 2 H2O [cytoplasm] + 2 GTP [cytoplasm] + YOR245C_mature [Golgi] → 2 H+ [cytoplasm] + 2 phosphate [cytoplasm] + 2 GDP [cytoplasm] + YOR245C_mature_COPI_G1 [cytoplasm] | several | - | - | -
YOR245C_GLER_COPI_uncoating_and_fission_sec_Rer1p_Ret2p_Cop1p_Sec27p_Sec21p_Bet1p_complex: YOR245C mature GLER COPI uncoating and fission Rer1p Ret2p Cop1p Sec27p Sec21p Bet1p | YOR245C_mature_COPI_G1 [cytoplasm] → YOR245C_mature [endoplasmic reticulum] | several | - | - | -
YOR245C_GLER3_Final_demand: YOR245C_mature_GLER3_final demand | YOR245C_mature [endoplasmic reticulum] → YOR245C_folding [endoplasmic reticulum membrane] | several | - | - | -
r_2368_3_complex_formation | YOR245C_folding [endoplasmic reticulum membrane] → r_2368_3_complex [cytoplasm] | several | - | - | -
r_2369_3_complex_formation | YOR245C_folding [endoplasmic reticulum membrane] → r_2369_3_complex [cytoplasm] | several | - | - | -
r_2370_3_complex_formation | YOR245C_folding [endoplasmic reticulum membrane] → r_2370_3_complex [cytoplasm] | several | - | - | -
r_2371_3_complex_formation | YOR245C_folding [endoplasmic reticulum membrane] → r_2371_3_complex [cytoplasm] | several | - | - | -
r_2372_3_complex_formation | YOR245C_folding [endoplasmic reticulum membrane] → r_2372_3_complex [cytoplasm] | several | - | - | -
r_2373_3_complex_formation | YOR245C_folding [endoplasmic reticulum membrane] → r_2373_3_complex [cytoplasm] | several | - | - | -
r_2374_3_complex_formation | YOR245C_folding [endoplasmic reticulum membrane] → r_2374_3_complex [cytoplasm] | several | - | - | -
r_2375_3_complex_formation | YOR245C_folding [endoplasmic reticulum membrane] → r_2375_3_complex [cytoplasm] | several | - | - | -
r_2376_3_complex_formation | YOR245C_folding [endoplasmic reticulum membrane] → r_2376_3_complex [cytoplasm] | several | - | - | -
r_2377_3_complex_formation | YOR245C_folding [endoplasmic reticulum membrane] → r_2377_3_complex [cytoplasm] | several | - | - | -
r_2378_3_complex_formation | YOR245C_folding [endoplasmic reticulum membrane] → r_2378_3_complex [cytoplasm] | several | - | - | -
r_2379_3_complex_formation | YOR245C_folding [endoplasmic reticulum membrane] → r_2379_3_complex [cytoplasm] | several | - | - | -
r_2380_3_complex_formation | YOR245C_folding [endoplasmic reticulum membrane] → r_2380_3_complex [cytoplasm] | several | - | - | -
r_2381_3_complex_formation | YOR245C_folding [endoplasmic reticulum membrane] → r_2381_3_complex [cytoplasm] | several | - | - | -
r_2382_3_complex_formation | YOR245C_folding [endoplasmic reticulum membrane] → r_2382_3_complex [cytoplasm] | several | - | - | -
r_2383_3_complex_formation | YOR245C_folding [endoplasmic reticulum membrane] → r_2383_3_complex [cytoplasm] | several | - | - | -
r_2384_3_complex_formation | YOR245C_folding [endoplasmic reticulum membrane] → r_2384_3_complex [cytoplasm] | several | - | - | -
r_2385_3_complex_formation | YOR245C_folding [endoplasmic reticulum membrane] → r_2385_3_complex [cytoplasm] | several | - | - | -
r_2386_3_complex_formation | YOR245C_folding [endoplasmic reticulum membrane] → r_2386_3_complex [cytoplasm] | several | - | - | -
r_2387_3_complex_formation | YOR245C_folding [endoplasmic reticulum membrane] → r_2387_3_complex [cytoplasm] | several | - | - | -
r_2388_3_complex_formation | YOR245C_folding [endoplasmic reticulum membrane] → r_2388_3_complex [cytoplasm] | several | - | - | -
r_2389_3_complex_formation | YOR245C_folding [endoplasmic reticulum membrane] → r_2389_3_complex [cytoplasm] | several | - | - | -
r_2390_3_complex_formation | YOR245C_folding [endoplasmic reticulum membrane] → r_2390_3_complex [cytoplasm] | several | - | - | -
r_2391_3_complex_formation | YOR245C_folding [endoplasmic reticulum membrane] → r_2391_3_complex [cytoplasm] | several | - | - | -
r_2392_3_complex_formation | YOR245C_folding [endoplasmic reticulum membrane] → r_2392_3_complex [cytoplasm] | several | - | - | -
r_2393_3_complex_formation | YOR245C_folding [endoplasmic reticulum membrane] → r_2393_3_complex [cytoplasm] | several | - | - | -
r_2394_3_complex_formation | YOR245C_folding [endoplasmic reticulum membrane] → r_2394_3_complex [cytoplasm] | several | - | - | -
r_2395_3_complex_formation | YOR245C_folding [endoplasmic reticulum membrane] → r_2395_3_complex [cytoplasm] | several | - | - | -
r_2396_3_complex_formation | YOR245C_folding [endoplasmic reticulum membrane] → r_2396_3_complex [cytoplasm] | several | - | - | -
r_2397_3_complex_formation | YOR245C_folding [endoplasmic reticulum membrane] → r_2397_3_complex [cytoplasm] | several | - | - | -
r_2398_3_complex_formation | YOR245C_folding [endoplasmic reticulum membrane] → r_2398_3_complex [cytoplasm] | several | - | - | -
r_2399_3_complex_formation | YOR245C_folding [endoplasmic reticulum membrane] → r_2399_3_complex [cytoplasm] | several | - | - | -
r_2400_complex_formation | YOR245C_folding [endoplasmic reticulum membrane] → r_2400_complex [cytoplasm] | several | - | - | -
r_2401_complex_formation | YOR245C_folding [endoplasmic reticulum membrane] → r_2401_complex [cytoplasm] | several | - | - | -
r_2402_complex_formation | YOR245C_folding [endoplasmic reticulum membrane] → r_2402_complex [cytoplasm] | several | - | - | -
r_2403_complex_formation | YOR245C_folding [endoplasmic reticulum membrane] → r_2403_complex [cytoplasm] | several | - | - | -
r_2404_complex_formation | YOR245C_folding [endoplasmic reticulum membrane] → r_2404_complex [cytoplasm] | several | - | - | -
r_2405_complex_formation | YOR245C_folding [endoplasmic reticulum membrane] → r_2405_complex [cytoplasm] | several | - | - | -
r_2406_complex_formation | YOR245C_folding [endoplasmic reticulum membrane] → r_2406_complex [cytoplasm] | several | - | - | -
r_2407_complex_formation | YOR245C_folding [endoplasmic reticulum membrane] → r_2407_complex [cytoplasm] | several | - | - | -
r_2408_complex_formation | YOR245C_folding [endoplasmic reticulum membrane] → r_2408_complex [cytoplasm] | several | - | - | -
r_2409_complex_formation | YOR245C_folding [endoplasmic reticulum membrane] → r_2409_complex [cytoplasm] | several | - | - | -
r_2410_complex_formation | YOR245C_folding [endoplasmic reticulum membrane] → r_2410_complex [cytoplasm] | several | - | - | -
r_2411_complex_formation | YOR245C_folding [endoplasmic reticulum membrane] → r_2411_complex [cytoplasm] | several | - | - | -
r_2412_complex_formation | YOR245C_folding [endoplasmic reticulum membrane] → r_2412_complex [cytoplasm] | several | - | - | -
r_2413_complex_formation | YOR245C_folding [endoplasmic reticulum membrane] → r_2413_complex [cytoplasm] | several | - | - | -
r_2414_complex_formation | YOR245C_folding [endoplasmic reticulum membrane] → r_2414_complex [cytoplasm] | several | - | - | -
r_2415_complex_formation | YOR245C_folding [endoplasmic reticulum membrane] → r_2415_complex [cytoplasm] | several | - | - | -
r_2416_complex_formation | YOR245C_folding [endoplasmic reticulum membrane] → r_2416_complex [cytoplasm] | several | - | - | -
r_2417_complex_formation | YOR245C_folding [endoplasmic reticulum membrane] → r_2417_complex [cytoplasm] | several | - | - | -
YOR270C_Post_translation_PSTA_sec_BIP_NEFS_complex | 21 H2O [cytoplasm] + 21 ATP [cytoplasm] + YOR270C_translocate_3 [cytoplasm] → 21 H+ [cytoplasm] + 21 phosphate [cytoplasm] + 21 ADP [cytoplasm] + YOR270C [endoplasmic reticulum] | several | - | - | -
YOR270C_ERADL_sec_Sbh1p_Sss1p_Ssh1p_Cdc48p_Ubx2p_Ufd1p_Npl4p_complex: YOR270C_Survaliancecplx formation of misfoled protein_Yos9p_Hrd1p_Hrd3p | 8 Ubiquitin_for_Transfer [cytoplasm] + YOR270C_misf_G5 [endoplasmic reticulum] → 8 Ubiquitin [cytoplasm] + YOR270C_misf_G6 [cytoplasm] | several | - | - | -
YOR270C_COPII_ERGL_sec_Sec13p_Sec31p_Sec16p_Sed4p_Sec5p_Sec17p_complex: YOR270C_COPII_common_ERGLA_Sec12p_Sar1p_Sec23p_Sec24p_Erv29p COPII formation | YOR270C_COP_coated [endoplasmic reticulum] → YOR270C_COP_coated [cytoplasm] | several | - | - | -
YOR270C_COPII_ERGL_sec_Ypt1p_Uso1p_bug1p_Bet3p_Bet5p_Trs20p_Trs23p_Trs31p_Trs33p_complex: YOR270C_COPII_common_ERGLA_Ypt1p_Uso1p_bug1p_Bet3p_Bet5p_Trs20p_Trs23p_Trs31p_Trs33p COPII fusion | H2O [cytoplasm] + GTP [cytoplasm] + YOR270C_COP_coated [cytoplasm] → H+ [cytoplasm] + phosphate [cytoplasm] + GDP [cytoplasm] + YOR270C [Golgi] | several | - | - | -
YOR270C_ALPtransport_sec_Apl6p_Aps3p_Apm3p_Apl5p_Vam3p_Clc1p_Chc1p_Arf1p_Swa2p_Vps1p_complex: YOR270C_mature_Direct vacuol transit pathway_Apl6p_Aps3p_Apm3p_Apl5p_Vam3p_Clc1p_Chc1p_Arf1p_Swa2p_Vps1p | 4 H2O [cytoplasm] + 4 GTP [cytoplasm] + YOR270C_mature [Golgi] → 4 H+ [cytoplasm] + 4 phosphate [cytoplasm] + 4 GDP [cytoplasm] + YOR270C_folding [vacuolar membrane] | several | - | - | -
YOR273C_Post_translation_PSTA_sec_BIP_NEFS_complex | 17 H2O [cytoplasm] + 17 ATP [cytoplasm] + YOR273C_translocate_3 [cytoplasm] → 17 H+ [cytoplasm] + 17 phosphate [cytoplasm] + 17 ADP [cytoplasm] + YOR273C [endoplasmic reticulum] | several | - | - | -
YOR273C_ERADL_sec_Sbh1p_Sss1p_Ssh1p_Cdc48p_Ubx2p_Ufd1p_Npl4p_complex: YOR273C_Survaliancecplx formation of misfoled protein_Yos9p_Hrd1p_Hrd3p | 8 Ubiquitin_for_Transfer [cytoplasm] + YOR273C_misf_G5 [endoplasmic reticulum] → 8 Ubiquitin [cytoplasm] + YOR273C_misf_G6 [cytoplasm] | several | - | - | -
YOR273C_COPII_ERGL_sec_Sec13p_Sec31p_Sec16p_Sed4p_Sec5p_Sec17p_complex: YOR273C_COPII_common_ERGLA_Sec12p_Sar1p_Sec23p_Sec24p_Erv29p COPII formation | YOR273C_COP_coated [endoplasmic reticulum] → YOR273C_COP_coated [cytoplasm] | several | - | - | -
YOR273C_COPII_ERGL_sec_Ypt1p_Uso1p_bug1p_Bet3p_Bet5p_Trs20p_Trs23p_Trs31p_Trs33p_complex: YOR273C_COPII_common_ERGLA_Ypt1p_Uso1p_bug1p_Bet3p_Bet5p_Trs20p_Trs23p_Trs31p_Trs33p COPII fusion | H2O [cytoplasm] + GTP [cytoplasm] + YOR273C_COP_coated [cytoplasm] → H+ [cytoplasm] + phosphate [cytoplasm] + GDP [cytoplasm] + YOR273C [Golgi] | several | - | - | -